# Cardiolipin Biosynthesis CL(a-13:0/a-21:0/22:0/i-22:0) (SMP0369341)

Organism: Homo sapiens
Category: Metabolite Pathway / Metabolic

## Description
Cardiolipin (CL) is an important component of the inner mitochondrial membrane where it constitutes about 20% of the total lipid composition. It is essential for the optimal function of numerous enzymes that are involved in mitochondrial energy metabolism (Wikipedia). Cardiolipin biosynthesis occurs mainly in the mitochondria, but there also exists an alternative synthesis route for CDP-diacylglycerol that takes place in the endoplasmic reticulum. This second route may supplement this pathway. All membrane-localized enzymes are coloured dark green in the image. First, dihydroxyacetone phosphate (or glycerone phosphate) from glycolysis is used by the cytosolic enzyme glycerol-3-phosphate dehydrogenase [NAD(+)] to synthesize sn-glycerol 3-phosphate. Second, the mitochondrial outer membrane enzyme glycerol-3-phosphate acyltransferase esterifies an acyl-group to the sn-1 position of sn-glycerol 3-phosphate to form 1-acyl-sn-glycerol 3-phosphate (lysophosphatidic acid or LPA). Third, the enzyme 1-acyl-sn-glycerol-3-phosphate acyltransferase converts LPA into phosphatidic acid (PA or 1,2-diacyl-sn-glycerol 3-phosphate) by esterifying an acyl-group to the sn-2 position of the glycerol backbone. PA is then transferred to the inner mitochondrial membrane to continue cardiolipin synthesis. Fourth, magnesium-dependent phosphatidate cytidylyltransferase catalyzes the conversion of PA into CDP-diacylglycerol. Fifth, CDP-diacylglycerol--glycerol-3-phosphate 3-phosphatidyltransferase synthesizes phosphatidylglycerophosphate (PGP). Sixth, phosphatidylglycerophosphatase and protein-tyrosine phosphatase dephosphorylates PGP to form phosphatidylglycerol (PG). Last, cardiolipin synthase catalyzes the synthesis of cardiolipin by transferring a phosphatidyl group from a second CDP-diacylglycerol to PG. It requires a divalent metal cation cofactor.

## Reactions among these elements
1. Dihydroxyacetone phosphate + NADH => Glycerol 3-phosphate + NAD; catalyst: Glycerol-3-phosphate dehydrogenase [NAD(+)], cytoplasmic (GPD1)
2. Anteisotridecanoyl-CoA + Glycerol 3-phosphate => Coenzyme A + LysoPA(a-13:0/0:0); catalyst: Glycerol-3-phosphate acyltransferase (GPAM)
3. LysoPA(a-13:0/0:0) + Anteisoheneicosanoyl-CoA => PA(a-13:0/a-21:0) + Coenzyme A; catalyst: 1-Acyl-sn-glycerol-3-phosphate acyltransferase epsilon (AGPAT5)
4. Cytidine triphosphate + PA(a-13:0/a-21:0) => Pyrophosphate + CDP-DG(a-13:0/a-21:0); catalyst: Phosphatidate cytidylyltransferase 2 (CDS2)
5. CDP-DG(a-13:0/a-21:0) + Glycerol 3-phosphate => PGP(a-13:0/a-21:0) + Cytidine monophosphate; catalyst: CDP-diacylglycerol--glycerol-3-phosphate 3-phosphatidyltransferase, mitochondrial (PGS1)

## Proteins
Glycerol-3-phosphate dehydrogenase [NAD(+)], cytoplasmic (GPD1, P21695); 1-Acyl-sn-glycerol-3-phosphate acyltransferase epsilon (AGPAT5, Q9NUQ2); Phosphatidate cytidylyltransferase 2 (CDS2, O95674); CDP-diacylglycerol--glycerol-3-phosphate 3-phosphatidyltransferase, mitochondrial (PGS1, Q32NB8); Phosphatidylglycerophosphatase and protein-tyrosine phosphatase 1 (PTPMT1, Q8WUK0); Cardiolipin synthase (CRLS1, Q9UJA2); Glycerol-3-phosphate acyltransferase

## Genes in the diagram
GPAM

## Metabolites
Anteisoheneicosanoyl-CoA; Anteisotridecanoyl-CoA; CDP-DG(a-13:0/a-21:0); Coenzyme A; Cytidine monophosphate; Cytidine triphosphate; Dihydroxyacetone phosphate; Glycerol 3-phosphate; Hydrogen Ion; LysoPA(a-13:0/0:0); NAD; NADH; PA(a-13:0/a-21:0); PG(16:0/16:0); PGP(a-13:0/a-21:0); Phosphate; Pyrophosphate; Water

## References
PMID 16678169, PMID 21173190, PMID 22409430, PMID 16460752, PMID 24549054, PMID 7772607, PMID 14702039, PMID 17974005